The Consensus Genome-Scale Metabolic Model of Yeast (hongzhonglu/digital_cell_course): N-glycan biosynthesis
Organism: Saccharomyces cerevisiae S288C
17 reactions and 24 genes.

reaction | equation | compartment | EC | gene rule | PMID
r_0192: alpha 1,2-mannosyltransferase | beta-D-mannosyldiacetylchitobiosyldiphosphodolichol + GDP-alpha-D-mannose + H+ → alpha-D-mannosyl-beta-D-mannosyldiacetylchitobiosyldiphosphodolichol + GDP | Golgi | 2.4.1.- | KTR4 [YBR199W] or KTR3 [YBR205W] or KRE2 [YDR483W] or YUR1 [YJL139C] or KTR2 [YKR061W] or KTR5 [YNL029C] or KTR1 [YOR099W] or KTR6 [YPL053C] | 14752117, 21623372, 8631921, 9020857
r_0361: dolichyl-phosphate D-mannosyltransferase | dolichyl phosphate [cytoplasm] + GDP-alpha-D-mannose [cytoplasm] → dolichyl D-mannosyl phosphate [endoplasmic reticulum] + GDP [cytoplasm] + H+ [cytoplasm] | several | 2.4.1.83 | DPM1 [YPR183W] | -
r_0362: dolichyl-phosphate-mannose--protein mannosyltransferase | dolichyl D-mannosyl phosphate → dolichyl phosphate + mannan | endoplasmic reticulum | 2.4.1.109 | (PMT2 [YAL023C] and PMT1 [YDL095W]) or PMT5 [YDL093W] or PMT4 [YJR143C] or PMT3 [YOR321W] | -
r_4313: Alpha-1,2-mannosyltransferase ALG9 (EC 2.4.1.259) (EC 2.4.1.261) (Asparagine-linked glycosylation protein 9) (Dol-P-Man:Man(6)GlcNAc(2)-PP-Dol alpha-1,2-mannosyltransferase) (Dol-P-Man:Man(8)GlcNAc(2)-PP-Dol alpha-1,2-mannosyltransferase) | dolichyl D-mannosyl phosphate + G10595 ⇌ dolichyl phosphate + G10596 | endoplasmic reticulum | 2.4.1.259, 2.4.1.261 | ALG9 [YNL219C] | -
r_4314: Alpha-1,2-mannosyltransferase ALG9 (EC 2.4.1.259) (EC 2.4.1.261) (Asparagine-linked glycosylation protein 9) (Dol-P-Man:Man(6)GlcNAc(2)-PP-Dol alpha-1,2-mannosyltransferase) (Dol-P-Man:Man(8)GlcNAc(2)-PP-Dol alpha-1,2-mannosyltransferase) | dolichyl D-mannosyl phosphate + G10597 ⇌ dolichyl phosphate + G00007 | endoplasmic reticulum | 2.4.1.259, 2.4.1.261 | ALG9 [YNL219C] | -
r_4316: Dol-P-Man:Man(7)GlcNAc(2)-PP-Dol alpha-1,6-mannosyltransferase (EC 2.4.1.260) (Asparagine-linked glycosylation protein 12) (Dolichyl-P-Man:Man(7)GlcNAc(2)-PP-dolichyl-alpha-1,6-mannosyltransferase) (Extracellular mutant protein 39) (Mannosyltransferase ALG12) | dolichyl D-mannosyl phosphate + G10596 ⇌ dolichyl phosphate + G10597 | endoplasmic reticulum | 2.4.1.260 | ALG12 [YNR030W] | -
r_4320: dolichyl beta-D-glucosyl phosphate:D-Man-alpha-(1->2)-D-Man-alpha-(1->2)-D-Man-alpha-(1->3)-[D-Man-alpha-(1->2)-D-Man-alpha-(1->3)-[D-Man-alpha-(1->2)-D-Man-alpha-(1->6)]-D-Man-alpha-(1->6)]-D-Man-beta-(1->4)-D-GlcNAc-beta-(1->4)-D-GlcNAc-diphosphodolichol alpha-1,3-glucosyltransferase | H+ + Dolichyl beta-D-glucosyl phosphate + G00007 ⇌ dolichyl phosphate + G10598 | endoplasmic reticulum | 2.4.1.267 | ALG6 [YOR002W] | -
r_4321: dolichyl beta-D-glucosyl phosphate:D-Glc-alpha-(1->3)-D-Man-alpha-(1->2)-D-Man-alpha-(1->2)-D-Man-alpha-(1->3)-[D-Man-alpha-(1->2)-D-Man-alpha-(1->3)-[D-Man-alpha-(1->2)-D-Man-alpha-(1->6)]-D-Man-alpha-(1->6)]-D-Man-beta-(1->4)-D-GlcNAc-beta-(1->4)-D-GlcNAc-diphosphodolichol alpha-1,3-glucosyltransferase | H+ + Dolichyl beta-D-glucosyl phosphate + G10598 ⇌ dolichyl phosphate + G10599 | endoplasmic reticulum | 2.4.1.265 | ALG8 [YOR067C] | -
r_4165: Glucosidase 2 subunit alpha (EC 3.2.1.84) (Alpha-glucosidase II subunit alpha) (Glucosidase II subunit alpha) (Reversal of TOR2 lethality protein 2) | H2O + G00171 ⇌ D-glucose + G00010 | endoplasmic reticulum | 3.2.1.84 | ROT2 [YBR229C] | -
r_4166: Glucosidase 2 subunit alpha (EC 3.2.1.84) (Alpha-glucosidase II subunit alpha) (Glucosidase II subunit alpha) (Reversal of TOR2 lethality protein 2) | H2O + G00010 ⇌ D-glucose + G00011 | endoplasmic reticulum | 3.2.1.84 | ROT2 [YBR229C] | -
r_4271: Endoplasmic reticulum mannosyl-oligosaccharide 1,2-alpha-mannosidase (EC 3.2.1.113) (ER alpha-1,2-mannosidase) (Man(9)-alpha-mannosidase) | 4 H2O + G00011 ⇌ G00012 + 4 D-mannose | endoplasmic reticulum | 3.2.1.113, 3.2.1.- | MNS1 [YJR131W] or MNL2 [YLR057W] | -
r_4272: alpha 1,2-mannosyloligosaccharide alpha-D-mannohydrolase | H2O + G00011 ⇌ G10694 + D-mannose | endoplasmic reticulum | 3.2.1.113, 3.2.1.- | MNS1 [YJR131W] or MNL2 [YLR057W] | -
r_4242: Initiation-specific alpha-1,6-mannosyltransferase (EC 2.4.1.232) (Outer chain elongation protein 1) | GDP-alpha-D-mannose + G10694 ⇌ H+ + GDP + G01813 | endoplasmic reticulum | 2.4.1.232 | OCH1 [YGL038C] | -
r_4243: Alpha-1,3/1,6-mannosyltransferase ALG2 (EC 2.4.1.132) (EC 2.4.1.257) (Asparagine-linked glycosylation protein 2) (GDP-Man:Man(1)GlcNAc(2)-PP-Dol alpha-1,3-mannosyltransferase) (GDP-Man:Man(1)GlcNAc(2)-PP-dolichol mannosyltransferase) (GDP-Man:Man(2)GlcNAc(2)-PP-Dol alpha-1,6-mannosyltransferase) | GDP-alpha-D-mannose + G00003 ⇌ H+ + GDP + G00004 | endoplasmic reticulum | 2.4.1.132, 2.4.1.257 | ALG2 [YGL065C] | -
r_4244: GDP-D-mannose:D-Man-alpha-(1->3)-D-Man-beta-(1->4)-D-GlcNAc-beta-(1->4)-D-GlcNAc-diphosphodolichol alpha-6-mannosyltransferase | GDP-alpha-D-mannose + G00004 ⇌ H+ + GDP + G00005 | endoplasmic reticulum | 2.4.1.132, 2.4.1.257 | ALG2 [YGL065C] | -
r_4310: GDP-mannose:glycolipid 1,2-alpha-D-mannosyltransferase | 2 GDP-alpha-D-mannose + G00005 ⇌ 2 H+ + 2 GDP + G10526 | endoplasmic reticulum | 2.4.1.131 | ALG11 [YNL048W] | -
r_4311: GDP-mannose:glycolipid 1,2-alpha-D-mannosyltransferase | 2 GDP-alpha-D-mannose + G10526 ⇌ 2 H+ + 2 GDP + G00006 | endoplasmic reticulum | 2.4.1.131 | ALG11 [YNL048W] | -

Genes: KTR4, KTR3, KRE2, YUR1, KTR2, KTR5, KTR1, KTR6, DPM1, PMT2, PMT1, PMT5, PMT4, PMT3, ROT2, OCH1, ALG2, MNS1, MNL2, ALG11, ALG9, ALG12, ALG6, ALG8